Glyoxylate and dicarboxylate metabolism in Bacteroides intestinalis
Subsystem of 329854.497 (emmamglass/ProbioticsAndWomensHealth), a genome-scale metabolic model of Bacteroides intestinalis. It holds 10 reactions and 18 genes.
The model file names no subsystems; reactions are grouped by the subsystem or pathway that their identifiers have in BiGG, VMH, KEGG or MetaCyc, so a group may be only a fragment of its pathway.
Identifiers like bis:DXK01_005915 are KEGG genes, often of other species, which seem to stand in for this genome's matching genes.

1. CAT (rxn31381_c), EC 1.11.1.21, 1.11.1.6
   2 H2O2 => 2 H2O + O2  (cytosol)
   Genes: bis:DXK01_005915

2. Phosphoglycolate Phosphatase, Glyoxysomal (rxn35247_c), EC 3.1.3.18
   2-Phosphoglycolate + H2O => Glycolate + Phosphate  (cytosol)
   Genes: bzg:C4H11_04190 or bis:DXK01_009805

3. Glycolate dehydrogenase (NAD) (rxn34300_c), EC 1.1.1.26, 1.1.1.29, 1.1.99.14
   NAD + Glycolate <=> NADH + Glyoxalate + H+  (cytosol)
   Genes: bis:DXK01_018250 or bis:DXK01_018390

4. 2-Keto-4-Hydroxyglutaric Aldolase (rxn18964_c), EC 4.1.3.16, 4.1.3.42
   4-Hydroxy-2-oxoglutarate <=> Pyruvate + Glyoxalate  (cytosol)
   Genes: bis:DXK01_015170

5. (S)-2-Hydroxy-Acid Oxidase (rxn34231_c), EC 1.1.3.15
   O2 + Glycolate => H2O2 + Glyoxalate  (cytosol)
   Genes: ftc:DA46_2022

6. Formyltetrahydrofolate Hydrolase (rxn32194_c), EC 3.5.1.10
   H2O + 10-Formyltetrahydrofolate <=> Formate + H+ + Tetrahydrofolate  (cytosol)
   Genes: bcel:BcellWH2_05049

7. Nad+ Oxidoreductase (rxn33328_c), EC 1.17.1.9, 1.2.1.2
   Formate + NAD => NADH + CO2  (cytosol)
   Genes: tos:Theos_1375 or hdn:Hden_2464

8. Aminomethyltransferase (rxn19763_c), EC 1.4.4.2, 1.8.1.4, 2.1.2.10
   NAD + Glycine + Tetrahydrofolate <=> NADH + 5-10-Methylenetetrahydrofolate + CO2 + NH3  (cytosol)
   Genes: bis:DXK01_007120 or bis:DXK01_018170 or bis:DXK01_011305 or bis:DXK01_008440 or mpe:MYPE5110 or bis:DXK01_005105

9. 1,2-Ethanediol:Nad+ Oxidoreductase (rxn01305_c), EC 1.1.1.77
   1,2-Ethanediol + NAD <=> Glycolaldehyde + NADH + H+  (cytosol)
   Genes: bis:DXK01_016820

10. (2S)-ethylmalonyl-CoA epimerase (rxn16825_c), EC 5.1.99.1
   Ethylmalonyl-CoA <=> (2R)-ethylmalonyl-CoA  (cytosol)
   Genes: bis:DXK01_011390